# Cardiolipin Biosynthesis CL(i-13:0/i-24:0/i-21:0/a-25:0) (SMP0060781, PW061731)

Organism: Homo sapiens
Category: Disease

## Summary
Cardiolipin (CL) is an important component of the inner mitochondrial membrane where it constitutes about 20% of the total lipid composition. It is essential for the optimal function of numerous enzymes that are involved in mitochondrial energy metabolism. (Wikipedia) Cardiolipin biosynthesis occurs mainly in the mitochondria, but there also exists an alternative synthesis route for CDP-diacylglycerol that takes place in the endoplasmic reticulum. This second route may supplement this pathway. All membrane-localized enzymes are coloured dark green in the image. First, dihydroxyacetone phosphate (or glycerone phosphate) from glycolysis is used by the cytosolic enzyme glycerol-3-phosphate dehydrogenase [NAD(+)] to synthesize sn-glycerol 3-phosphate. Second, the mitochondrial outer membrane enzyme glycerol-3-phosphate acyltransferase esterifies an acyl-group to the sn-1 position of sn-glycerol 3-phosphate to form 1-acyl-sn-glycerol 3-phosphate (lysophosphatidic acid or LPA). Third, the enzyme 1-acyl-sn-glycerol-3-phosphate acyltransferase converts LPA into phosphatidic acid (PA or 1,2-diacyl-sn-glycerol 3-phosphate) by esterifying an acyl-group to the sn-2 position of the glycerol backbone. PA is then transferred to the inner mitochondrial membrane to continue cardiolipin synthesis. Fourth, magnesium-dependent phosphatidate cytidylyltransferase catalyzes the conversion of PA into CDP-diacylglycerol. Fifth, CDP-diacylglycerol--glycerol-3-phosphate 3-phosphatidyltransferase synthesizes phosphatidylglycerophosphate (PGP). Sixth, phosphatidylglycerophosphatase and protein-tyrosine phosphatase dephosphorylates PGP to form phosphatidylglycerol (PG). Last, cardiolipin synthase catalyzes the synthesis of cardiolipin by transferring a phosphatidyl group from a second CDP-diacylglycerol to PG. It requires a divalent metal cation cofactor. Newly synthesized cardiolipins undergo remodeling, a process carried out by the enzyme tafazzin. A mutated tafazzin gene disrupts this post-synthetic remodeling and causes Barth syndrome (BTHS), an X-linked human disease (PMID: 16973164). BTHS patients seem to lack acyl specificity and consequently, many potential cardiolipin species can exist (PMID: 16226238).

## Reactions
1. NADH + Dihydroxyacetone phosphate + Hydrogen Ion => NAD + Glycerol 3-phosphate; catalyst: Glycerol-3-phosphate dehydrogenase [NAD(+)], cytoplasmic (GPD1)
2. Isotridecanoyl-CoA + Glycerol 3-phosphate => Coenzyme A + LPA(i-13:0/0:0); catalyst: Glycerol-3-phosphate acyltransferase 1, mitochondrial (GPAM)
3. Isotetracosanoyl-CoA + LPA(i-13:0/0:0) => Coenzyme A + PA(i-13:0/i-24:0); catalyst: 1-acyl-sn-glycerol-3-phosphate acyltransferase epsilon (AGPAT5)
4. Cytidine triphosphate + PA(i-13:0/i-24:0) => CDP-DG(i-13:0/i-24:0) + Pyrophosphate; catalyst: Phosphatidate cytidylyltransferase 2 (CDS2); EC 2.7.7.41
5. CDP-DG(i-13:0/i-24:0) + Glycerol 3-phosphate => Cytidine monophosphate + PGP(i-13:0/i-24:0); catalyst: CDP-diacylglycerol--glycerol-3-phosphate 3-phosphatidyltransferase, mitochondrial (PGS1); EC 2.7.8.5
6. Water + PGP(i-13:0/i-24:0) => PG(i-13:0/i-24:0) + Phosphate; catalyst: Phosphatidylglycerophosphatase and protein-tyrosine phosphatase 1 (PTPMT1)
7. CDP-DG(i-21:0/a-25:0) + PG(i-13:0/i-24:0) => Cytidine monophosphate + CL(i-13:0/i-24:0/i-21:0/a-25:0); catalyst: Cardiolipin synthase (CRLS1)

## Linked pathways
Glycolysis via Dihydroxyacetone phosphate

## Proteins
Phosphatidate cytidylyltransferase 2 (CDS2, O95674); Cardiolipin synthase (CRLS1, Q9UJA2); CDP-diacylglycerol--glycerol-3-phosphate 3-phosphatidyltransferase, mitochondrial (PGS1, Q32NB8); Glycerol-3-phosphate acyltransferase 1, mitochondrial (GPAM, Q9HCL2); Glycerol-3-phosphate dehydrogenase [NAD(+)], cytoplasmic (GPD1, P21695); Phosphatidylglycerophosphatase and protein-tyrosine phosphatase 1 (PTPMT1, Q8WUK0); 1-acyl-sn-glycerol-3-phosphate acyltransferase epsilon (AGPAT5, Q9NUQ2)

## Metabolites
CDP-DG(i-13:0/i-24:0); CDP-DG(i-21:0/a-25:0); CL(i-13:0/i-24:0/i-21:0/a-25:0); Coenzyme A; Cytidine monophosphate; Cytidine triphosphate; Dihydroxyacetone phosphate; Glycerol 3-phosphate; Hydrogen Ion; Isotetracosanoyl-CoA; Isotridecanoyl-CoA; LPA(i-13:0/0:0); NAD; NADH; PA(i-13:0/i-24:0); PG(i-13:0/i-24:0); PGP(i-13:0/i-24:0); Phosphate; Pyrophosphate; Water

## References
PMID 16678169, PMID 21173190, PMID 22409430, PMID 18238778, PMID 16460752, PMID 24549054, PMID 7772607, PMID 14702039, PMID 17974005